# De Novo Triacylglycerol Biosynthesis TG(18:1(9Z)/22:1(13Z)/22:4(7Z,10Z,13Z,16Z)) (SMP0022341, PW023216)

Organism: Homo sapiens
Category: Metabolite Pathway / Metabolic

## Steps
1. NADH + Dihydroxyacetone phosphate + Hydrogen Ion => NAD + Glycerol 3-phosphate; enzyme: Glycerol-3-phosphate dehydrogenase [NAD(+)], cytoplasmic (GPD1)
2. Oleoyl-CoA + Glycerol 3-phosphate => Coenzyme A + LPA(18:1(9Z)/0:0); enzyme: Glycerol-3-phosphate acyltransferase 1, mitochondrial (GPAM)
3. LPA(18:1(9Z)/0:0) + Erucoyl-CoA => Coenzyme A + PA(18:1(9Z)/22:1(13Z)); enzyme: 1-acyl-sn-glycerol-3-phosphate acyltransferase alpha (AGPAT1)
4. Water + PA(18:1(9Z)/22:1(13Z)) => DG(18:1(9Z)/22:1(13Z)/0:0) + Phosphate; enzyme: Phosphatidate phosphatase LPIN1 (LPIN1)
5. DG(18:1(9Z)/22:1(13Z)/0:0) + Adrenoyl-CoA => Coenzyme A + TG(18:1(9Z)/22:1(13Z)/22:4(7Z,10Z,13Z,16Z)); enzyme: Diacylglycerol O-acyltransferase 1 (DGAT1)

## Linked pathways
Glycolysis via Dihydroxyacetone phosphate

## Proteins
Glycerol-3-phosphate acyltransferase 1, mitochondrial (GPAM, Q9HCL2); Glycerol-3-phosphate dehydrogenase [NAD(+)], cytoplasmic (GPD1, P21695); 1-acyl-sn-glycerol-3-phosphate acyltransferase alpha (AGPAT1, Q99943); Diacylglycerol O-acyltransferase 1 (DGAT1, O75907); Phosphatidate phosphatase LPIN1 (LPIN1, Q14693)

## Metabolites
Adrenoyl-CoA; Coenzyme A; DG(18:1(9Z)/22:1(13Z)/0:0); Dihydroxyacetone phosphate; Erucoyl-CoA; Glycerol 3-phosphate; Hydrogen Ion; LPA(18:1(9Z)/0:0); NAD; NADH; Oleoyl-CoA; PA(18:1(9Z)/22:1(13Z)); Phosphate; TG(18:1(9Z)/22:1(13Z)/22:4(7Z,10Z,13Z,16Z)); Water

## Summary
A triglyceride (TG, triacylglycerol, TAG, or triacylglyceride) is an ester derived from glycerol and three fatty acids. Triglycerides are the main constituents of body fat in humans and other animals, as well as vegetable fat. They are also present in the blood to enable the bidirectional transference of adipose fat and blood glucose from the liver, and are a major component of human skin oils. (Wikipedia) De novo biosynthesis of triglycerides is also known as the phosphatidic acid pathway, and it is mainly associated with the liver and adipose tissue. All membrane-localized enzymes are coloured dark green in the image. First, dihydroxyacetone phosphate (or glycerone phosphate) from glycolysis is used by the cytosolic enzyme glycerol-3-phosphate dehydrogenase [NAD(+)] to synthesize sn-glycerol 3-phosphate. Second, the mitochondrial outer membrane enzyme glycerol-3-phosphate acyltransferase esterifies an acyl-group to the sn-1 position of sn-glycerol 3-phosphate to form 1-acyl-sn-glycerol 3-phosphate (lysophosphatidic acid or LPA). The next three steps are localized to the endoplasmic reticulum membrane. The enzyme 1-acyl-sn-glycerol-3-phosphate acyltransferase converts LPA into phosphatidic acid (1,2-diacyl-sn-glycerol 3-phosphate) by esterifying an acyl-group to the sn-2 position of the glycerol backbone. Next, magnesium-dependent phosphatidate phosphatase catalyzes the conversion of phosphatidic acid into diacylglycerol. Last, the enzyme diacylglycerol O-acyltransferase synthesizes triacylglycerol from diacylglycerol and a fatty acyl-CoA.

## References
PMID 18238778, PMID 21873652, PMID 16214399, PMID 8944226, PMID 24549054, PMID 7772607, PMID 14702039, PMID 17974005